KBase model GCF_000454045.1: Phenylalanine metabolism
Organism: Rhodococcus erythropolis CCM2595
7 reactions and 19 genes.
The model file names no subsystems; reactions are grouped by the subsystem or pathway that their identifiers have in BiGG, VMH, KEGG or MetaCyc, so a group may be only a fragment of its pathway.

reaction | equation | compartment | EC | gene rule | PMID
2-phenylacetamide amidohydrolase | H2O + H+ + 2-Phenylacetamide ⇌ NH3 + PACT | cytosol | 3.5.1.4 | O5Y_RS02360 and O5Y_RS20570 | -
Phenylacetate:CoA ligase | ATP + CoA + PACT → PPi + AMP + 2 H+ + Phenylacetyl-CoA | cytosol | 6.2.1.30 | O5Y_RS26255 | -
(S)-3-hydroxyacyl-CoA:NAD+ oxidoreductase | NAD + 4 H+ + (3S)-3-Hydroxyadipyl-CoA ⇌ NADH + 3-Oxoadipyl-CoA | cytosol | 1.1.1.157, 1.1.1.35 | O5Y_RS26680 and O5Y_RS26905 and O5Y_RS01865 and O5Y_RS24400 and O5Y_RS23560 and O5Y_RS07410 and O5Y_RS12985 | -
4-hydroxy-2-oxopentanoate pyruvate-lyase (acetaldehyde-forming) | Pyruvate + Acetaldehyde ⇌ 4-Hydroxy-2-oxovalerate | cytosol | 4.1.3.39 | O5Y_RS03600 and O5Y_RS27345 | -
2-oxopent-4-enoate hydratase | H2O + Oxopent-4-enoate → 4-Hydroxy-2-oxovalerate | cytosol | 4.2.1.80 | O5Y_RS03590 and O5Y_RS27335 | -
L-Phenylalanine:2-oxoglutarate aminotransferase | 2-Oxoglutarate + L-Phenylalanine ⇌ L-Glutamate + Phenylpyruvate | cytosol | 2.6.1.1, 2.6.1.5, 2.6.1.57 | O5Y_RS24145 and O5Y_RS01500 and O5Y_RS15660 | -
Phenylpyruvate:oxygen oxidoreductase (hydroxylating,decarboxylating) | O2 + Phenylpyruvate → CO2 + 2-Hydroxyphenylacetate | cytosol | 1.13.11.27 | O5Y_RS17465 and O5Y_RS23795 | -